AGORA2 Thalassobacillus massiliensis TM 1, a genome-scale metabolic model of Thalassobacillus massiliensis TM 1: subsystems with one or two reactions

- 3-hydroxypropanoyl-CoA(4-) ⇌ H2O + acryloyl-CoA(4-) in the cytosol. 3-Hydroxypropionyl-CoA hydro-lyase, encoded by Thalassobacillus_massiliensis_TM_1.RAST.CDS.247 or Thalassobacillus_massiliensis_TM_1.RAST.CDS.3321 or Thalassobacillus_massiliensis_TM_1.RAST.CDS.2205 or Thalassobacillus_massiliensis_TM_1.RAST.CDS.3989 or Thalassobacillus_massiliensis_TM_1.RAST.CDS.246 or Thalassobacillus_massiliensis_TM_1.RAST.CDS.3081 or Thalassobacillus_massiliensis_TM_1.RAST.CDS.3316.
Subsystem: Carbon fixation pathways in prokaryotes

- 4-nitrophenyl phosphate(2-) + H2O → H+ + phosphate + 4-Hydroxynitrobenzene, p-Nitrophenol in the cytosol. 4-Nitrophenyl phosphate phosphohydrolase (EC 3.1.3.1, 3.1.3.2, 3.1.3.41), encoded by Thalassobacillus_massiliensis_TM_1.RAST.CDS.1854 or Thalassobacillus_massiliensis_TM_1.RAST.CDS.2505.
- Benzamide + H2O → benzoate + Ammonium in the cytosol. Acylamide aminohydrolase (EC 3.5.1.4), encoded by Thalassobacillus_massiliensis_TM_1.RAST.CDS.3299 or Thalassobacillus_massiliensis_TM_1.RAST.CDS.1234.
Subsystem: Aminobenzoate degradation

- formaldehyde + D-ribulose 5-phosphate(2-) ⇌ D-arabino-6-Phospho-hex-3-ulose in the cytosol. D-arabino-3-Hexulose 6-phosphate formaldehyde-lyase (EC 4.1.2.43), encoded by Thalassobacillus_massiliensis_TM_1.RAST.CDS.2402.
- D-arabino-6-Phospho-hex-3-ulose ⇌ D-Fructose 6-phosphate in the cytosol. 6-phospho-3-hexuloisomerase (EC 5.3.1.27), encoded by Thalassobacillus_massiliensis_TM_1.RAST.CDS.2403.
Subsystem: Methane metabolism

- NG,NG-Dimethyl-L-arginine + H2O ⇌ L-citrulline + Dimethylamine in the cytosol. NG,NG-Dimethyl-L-arginine dimethylamidohydrolase (EC 3.5.3.18), encoded by Thalassobacillus_massiliensis_TM_1.RAST.CDS.1618.
- Malonate + H+ → Acetate + CO2 in the cytosol. Malonate decarboxylase (EC 4.1.1.89), encoded by unknown gene and Thalassobacillus_massiliensis_TM_1.RAST.CDS.1240 and unknown gene and Thalassobacillus_massiliensis_TM_1.RAST.CDS.1242 and unknown genes and Thalassobacillus_massiliensis_TM_1.RAST.CDS.1239.
Subsystem: Others

- dTTP + D-Glucose 1-phosphate + H+ → dTDP-glucose(2-) + Diphosphate in the cytosol. Glucose-1-Phosphate Thymidylyltransferase (EC 2.7.7.24), encoded by Thalassobacillus_massiliensis_TM_1.RAST.CDS.427 or Thalassobacillus_massiliensis_TM_1.RAST.CDS.3440.
- dTDP-glucose(2-) → dTDP-4-dehydro-6-deoxy-alpha-D-glucose(2-) + H2O in the cytosol. DTDPglucose 4, 6-Dehydratase (EC 4.2.1.46), encoded by Thalassobacillus_massiliensis_TM_1.RAST.CDS.426 or Thalassobacillus_massiliensis_TM_1.RAST.CDS.3441.
Subsystem: Nucleotide sugar metabolism

- L-Glutamyl-tRNA(Glu) + H+ + NADPH → L-Glutamate 1-semialdehyde + NADP+ + tRNA (Glu) in the cytosol. glutamyl-tRNA reductase (EC 1.2.1.70), encoded by Thalassobacillus_massiliensis_TM_1.RAST.CDS.3960.
- ATP + L-glutamate + tRNA (Glu) → AMP + L-Glutamyl-tRNA(Glu) + Diphosphate in the cytosol. Glutamyl-tRNA synthetase (EC 6.1.1.17), encoded by Thalassobacillus_massiliensis_TM_1.RAST.CDS.10.
Subsystem: tRNA Charging

- D-Glycero-D-manno-heptose 1,7-bisphosphate + H2O → D-Glycero-D-manno-heptose 1-phosphate + phosphate in the cytosol. D-glycero-D-manno-heptose 1,7-bisphosphate phosphatase (EC 3.1.3.82, 3.1.3.83), encoded by Thalassobacillus_massiliensis_TM_1.RAST.CDS.867.
- ADP-L-glycero-D-manno-heptose + glucosyl-glucosyl-galactosyl-glucosyl-inner core oligosaccharide lipid A → ADP + core oligosaccharide lipid A + H+ in the cytosol. heptosyltransferase IV (LPS core synthesis) (EC 2.4.1.56), encoded by Thalassobacillus_massiliensis_TM_1.RAST.CDS.3437.
Subsystem: Lipopolysaccharide biosynthesis

- GTP + H2O → 7,8-dihydroneopterin 3-triphosphate(4-) + Formate + H+ in the cytosol. GTP Cyclohydrolase I (EC 3.5.4.16), encoded by Thalassobacillus_massiliensis_TM_1.RAST.CDS.3409.
Subsystem: Tetrahydrobiopterin metabolism

- CO2 + H2O ⇌ H+ + Bicarbonate in the cytosol. Carboxylic Acid Dissociation (EC 4.2.1.1), encoded by Thalassobacillus_massiliensis_TM_1.RAST.CDS.1870 or Thalassobacillus_massiliensis_TM_1.RAST.CDS.2120.
Subsystem: Miscellaneous

- Isopentenyl diphosphate ⇌ Dimethylallyl diphosphate in the cytosol. Isopentenyl-Diphosphate D-Isomerase (EC 5.3.3.2), encoded by Thalassobacillus_massiliensis_TM_1.RAST.CDS.2087 or Thalassobacillus_massiliensis_TM_1.RAST.CDS.3618.
Subsystem: Squalene and cholesterol synthesis

- NADH + 2 Nitric oxide + 2 O2 → H+ + NAD+ + 2 Nitrate in the cytosol. nitric oxide dioxygenase (EC 1.14.12.17), encoded by Thalassobacillus_massiliensis_TM_1.RAST.CDS.2064.
- NADPH + 2 Nitric oxide + 2 O2 → H+ + NADP+ + 2 Nitrate in the cytosol. nitric oxide dioxygenase (EC 1.14.12.17), encoded by Thalassobacillus_massiliensis_TM_1.RAST.CDS.2064.
Subsystem: Nitrogen metabolism

- 2-Methylnaphthalene + Fumarate → Naphthyl-2-methyl-succinic acid in the cytosol. Spore photoproduct lyase (EC 4.1.99.-), encoded by Thalassobacillus_massiliensis_TM_1.RAST.CDS.1116.
Subsystem: Naphthalene degradation

- H2O + Diphosphate → H+ + 2 phosphate in the cytosol. Inorganic Diphosphatase (EC 3.6.1.1), encoded by Thalassobacillus_massiliensis_TM_1.RAST.CDS.1182.
Subsystem: Oxidative phosphorylation

- H2O + Raffinose → D-Fructose + Melibiose in the cytosol. raffinose hydrolyzing enzyme (EC 3.2.1.26), encoded by Thalassobacillus_massiliensis_TM_1.RAST.CDS.2482 or Thalassobacillus_massiliensis_TM_1.RAST.CDS.2480 or Thalassobacillus_massiliensis_TM_1.RAST.CDS.2464.
- H2O + Sucrose → D-Fructose + D-glucose in the cytosol. sucrose hydrolyzing enzyme (EC 3.2.1.26), encoded by Thalassobacillus_massiliensis_TM_1.RAST.CDS.2576.
Subsystem: Plant polysaccharide degradation

- ATP + Lipoate ⇌ lipoyl-AMP(1-) + Diphosphate in the cytosol. RE1944 (EC 2.3.1.65), encoded by Thalassobacillus_massiliensis_TM_1.RAST.CDS.2244.
Subsystem: Lipoate metabolism

- Isochorismate → Pyruvate + Salicylic acid, o-Hydroxybenzoic acid in the cytosol. Isochorismate pyruvate-lyase (salicylate-forming) (EC 4.1.99.-), encoded by Thalassobacillus_massiliensis_TM_1.RAST.CDS.1116.
Subsystem: Biosynthesis of siderophore group nonribosomal peptides

- ATP + H2O + Selenide → AMP + phosphate + Selenophosphate in the cytosol. Selenophosphate Synthase (EC 2.7.9.3), encoded by Thalassobacillus_massiliensis_TM_1.RAST.CDS.3394.
Subsystem: Selenoamino acid metabolism